One subsystem of kaleta_new (LewisLabUCSD/celegans_reconciliation), a genome-scale metabolic model of Caenorhabditis elegans: 3 reactions and 2 genes.

reaction | equation | compartment | EC | gene rule | PMID
malonyl-CoA decarboxylase | H+ + Malonyl-CoA => CO2 + Acetyl-CoA | mitochondrion | 4.1.1.9 | mlcd-1 | -
Malonate-semialdehyde dehydrogenase (acetylating) | Malonate semialdehyde + CoA + NADP+ => CO2 + NADPH + Acetyl-CoA | mitochondrion | 1.2.1.18 | alh-8 | -
MMSAD3 m | Malonate semialdehyde + CoA + NAD+ => CO2 + NADH + Acetyl-CoA | mitochondrion | 1.2.1.18 | alh-8 | -

Genes: mlcd-1, alh-8

Subsystem: acetyl-CoA conversions